Model Exported from COBRA Toolbox (hongzhonglu/yeast_GEM_multi_omics_analysis): Oxidative phosphorylation
Organism: Saccharomyces cerevisiae S288C
8 reactions and 52 genes.

1. ATP synthase (r_0226)
   ADP + 3 H+ + phosphate → ATP + 2 H+ + H2O  (cytoplasm)
   Genes: ATP8 [Q0080] and ATP6 [Q0085] and OLI1 [Q0130] and ATP1 [YBL099W] and ATP3 [YBR039W] and ATP16 [YDL004W] and ATP5 [YDR298C] and ATP17 [YDR377W] and ATP2 [YJR121W] and ATP7 [YKL016C] and ATP14 [YLR295C] and ATP18 [YML081C-A] and ATP4 [YPL078C] and ATP15 [YPL271W] and TIM11 [YDR322C-A] and ATP20 [YPR020W] and ATP19 [YOL077W-A]

2. inorganic diphosphatase (r_0568)
   diphosphate + H2O → H+ + 2 phosphate  (cytoplasm)
   Genes: IPP1 [YBR011C]

3. NADH dehydrogenase, cytosolic/mitochondrial (r_0770)
   H+ + NADH + ubiquinone-6 → NAD + ubiquinol-6  (cytoplasm)
   Genes: NDE2 [YDL085W] or NDE1 [YMR145C]

4. NADH:ubiquinone oxidoreductase (r_0773)
   H+ + NADH + ubiquinone-6 → NAD + ubiquinol-6  (cytoplasm)
   Genes: NDI1 [YML120C]

5. polyphosphate polymerase, c (r_4722)
   2 ATP + H2O → 2 ADP + H+ + polyphosphate  (cytoplasm)
   Genes: VTC4 [YJL012C]
   Note: Volatile esters and polyphosphate curation (PR #337)

6. ferrocytochrome-c:oxygen oxidoreductase (r_0438)
   ferrocytochrome c + 1.266 H+ + 0.25 oxygen → ferricytochrome c + 0.633 H+ + 0.5 H2O  (cytoplasm)
   Genes: (COX1 [Q0045] and COX2 [Q0250] and COX3 [Q0275] and COX9 [YDL067C] and CYC7 [YEL039C] and COX4 [YGL187C] and COX13 [YGL191W] and COX6 [YHR051W] and COX5B [YIL111W] and COX12 [YLR038C] and COX8 [YLR395C] and COX7 [YMR256C]) or (COX1 [Q0045] and COX2 [Q0250] and COX3 [Q0275] and COX9 [YDL067C] and CYC7 [YEL039C] and COX4 [YGL187C] and COX13 [YGL191W] and COX6 [YHR051W] and COX12 [YLR038C] and COX8 [YLR395C] and COX7 [YMR256C] and COX5A [YNL052W]) or (COX1 [Q0045] and COX2 [Q0250] and COX3 [Q0275] and COX9 [YDL067C] and COX4 [YGL187C] and COX13 [YGL191W] and COX6 [YHR051W] and COX5B [YIL111W] and CYC1 [YJR048W] and COX12 [YLR038C] and COX8 [YLR395C] and COX7 [YMR256C]) or (COX1 [Q0045] and COX2 [Q0250] and COX3 [Q0275] and COX9 [YDL067C] and COX4 [YGL187C] and COX13 [YGL191W] and COX6 [YHR051W] and CYC1 [YJR048W] and COX12 [YLR038C] and COX8 [YLR395C] and COX7 [YMR256C] and COX5A [YNL052W]) or (COX1 [Q0045] and COX2 [Q0250] and COX3 [Q0275] and COX9 [YDL067C] and COX23 [YHR116W] and COX20 [YDR231C] and COX18 [YGR062C] and COX16 [YJL003W] and COX11 [YPL132W] and COX19 [YLL018C-A])
   Note: MetaNetX ID curated (PR #220)

7. ubiquinol:ferricytochrome c reductase (r_0439)
   2 ferricytochrome c + 1.266 H+ + ubiquinol-6 → 2 ferrocytochrome c + 2.532 H+ + ubiquinone-6  (cytoplasm)
   Genes: (COB [Q0105] and COR1 [YBL045C] and QCR7 [YDR529C] and RIP1 [YEL024W] and CYC7 [YEL039C] and QCR6 [YFR033C] and QCR9 [YGR183C] and QCR10 [YHR001W-A] and QCR8 [YJL166W] and CYT1 [YOR065W] and QCR2 [YPR191W]) or (COB [Q0105] and COR1 [YBL045C] and QCR7 [YDR529C] and RIP1 [YEL024W] and QCR6 [YFR033C] and QCR9 [YGR183C] and QCR10 [YHR001W-A] and QCR8 [YJL166W] and CYC1 [YJR048W] and CYT1 [YOR065W] and QCR2 [YPR191W])

8. thiosulfate:ferricytochrome-c oxidoreductase (r_4382)
   2 ferricytochrome c + 2 thiosulfate ⇌ 2 ferrocytochrome c + tetrathionate  (cytoplasm)
   Note: added after the Biolog update (PR #149); R00029;tetrathionate_S Source | MetaNetX ID curated (PR #220) | KEGG ID curated (PR #220) | model.S(2597,3743) curated (PR #222) | model.S(2598,3743) curated (PR #222)

Genes: ATP8, ATP6, OLI1, ATP1, ATP3, ATP16, ATP5, ATP17, ATP2, ATP7, ATP14, ATP18, ATP4, ATP15, TIM11, ATP20, ATP19, COX1, COX2, COX3, COX9, CYC7, COX4, COX13, COX6, COX5B, COX12, COX8, COX7, COX5A, CYC1, COX23, COX20, COX18, COX16, COX11, COX19, COB, COR1, QCR7, RIP1, QCR6, QCR9, QCR10, QCR8, CYT1, QCR2, IPP1, NDE2, NDE1, NDI1, VTC4